One subsystem of Lactobacillus helveticus DPC 4571 (Tjmoutinho/Lactobacillus), a genome-scale metabolic model of Lactobacillus helveticus DPC 4571: 9 reactions and 11 genes.
The model file names no subsystems; reactions are grouped by the subsystem or pathway that their identifiers have in BiGG, VMH, KEGG or MetaCyc, so a group may be only a fragment of its pathway.

1. L-ornithine carboxy-lyase (putrescine-forming), EC 4.1.1.17
   Ornithine + H+ -> CO2 + Putrescine  (cytosol)
   Genes: (405566_._6_._peg_._1143 or 405566_._6_._peg_._1145 or 405566_._6_._peg_._1881) or 405566_._6_._peg_._945

2. L-glutamate 5-semialdehyde dehydratase (spontaneous)
   L-Glutamate5-semialdehyde -> H2O + H+ + 1-Pyrroline-5-carboxylate  (cytosol)

3. gamma-glutamyl-gamma aminobutyric acid dehydrogenase, EC 1.2.1.-
   H2O + NADP + gamma-glutamyl-gamma-butyraldehyde -> NADPH + 2 H+ + gamma-Glutamyl-GABA  (cytosol)
   Genes: 405566_._6_._peg_._951

4. L-Arginine iminohydrolase, EC 3.5.3.6
   H2O + L-Arginine -> NH3 + Citrulline  (cytosol)
   Genes: (405566_._6_._peg_._1394 or 405566_._6_._peg_._1396 or 405566_._6_._peg_._1397 or 405566_._6_._peg_._1398) or (405566_._6_._peg_._1394 or 405566_._6_._peg_._1396 or 405566_._6_._peg_._1397 or 405566_._6_._peg_._1398)

5. 4-Guanidinobutanamide amidohydrolase, EC 3.5.1.4
   H2O + 4-Guanidinobutanamide -> NH3 + 4-Guanidinobutanoate  (cytosol)
   Genes: 405566_._6_._peg_._586

6. 4-aminobutanal:NAD+ 1-oxidoreductase, EC 1.2.1.-, 1.2.1.19, 1.2.1.3
   H2O + NAD + 4-Aminobutanal -> NADH + 2 H+ + GABA  (cytosol)
   Genes: 405566_._6_._peg_._951

7. rxn05126, EC 1.2.1.-
   H2O + NAD + gamma-glutamyl-gamma-butyraldehyde -> NADH + 2 H+ + gamma-Glutamyl-GABA  (cytosol)
   Genes: 405566_._6_._peg_._951

8. N2-succinyl-L-arginine iminohydrolase (decarboxylating), EC 2.6.1.69, 3.5.3.23
   2 H2O + 2 H+ + N2-Succinyl-L-arginine -> CO2 + 2 NH3 + N2-Succinyl-L-ornithine  (cytosol)
   Genes: 405566_._6_._peg_._1394 or 405566_._6_._peg_._1396 or 405566_._6_._peg_._1397 or 405566_._6_._peg_._1398

9. Carbamoyl-phosphate:L-ornithine carbamoyltransferase, EC 2.1.3.3
   Ornithine + Carbamoylphosphate -> Phosphate + H+ + Citrulline  (cytosol)
   Genes: 405566_._6_._peg_._1392

Subsystem: Arginine and proline metabolism